A KEGG organism pathway
Organism: Haloterrigena alkaliphila (Prokaryotes > Archaea > Methanobacteriota > Haloterrigena) (part 3 of 6)
Genes are placed on KEGG's reference pathway by orthology. The organism may not use every step.

Reaction sequence 36 (genes listed for only part of it):
13) (3S)-Citryl-CoA <=> Oxaloacetate + Acetyl-CoA. Reaction R00354. No gene is listed for this step.

Reaction sequence 37 (genes listed for only part of it):
1) Uroporphyrinogen III <=> Precorrin 2. 2 S-Adenosyl-L-methionine + Uroporphyrinogen III <=> 2 S-Adenosyl-L-homocysteine + Precorrin 2 (R03194, EC 2.1.1.107). Catalysed by uroporphyrin-III C-methyltransferase: cobA (J0X25_06225).
2) Precorrin 2 <=> Sirohydrochlorin. Precorrin 2 + NAD+ <=> Sirohydrochlorin + NADH + H+ (R03947, EC 1.3.1.76). Catalysed by precorrin-2 dehydrogenase: J0X25_04480.
3) Sirohydrochlorin <=> Cobalt-sirohydrochlorin. Sirohydrochlorin + Cobalt ion <=> Cobalt-sirohydrochlorin + 2 H+ (R05807, EC 4.99.1.3). Catalysed by sirohydrochlorin cobaltochelatase: J0X25_12010, J0X25_13265.
4) Cobalt-sirohydrochlorin <=> Cobalt-factor III. Cobalt-sirohydrochlorin + S-Adenosyl-L-methionine <=> Cobalt-factor III + S-Adenosyl-L-homocysteine (R05808, EC 2.1.1.151). Catalysed by precorrin-2/cobalt-factor-2 C20-methyltransferase: J0X25_12045.
5) Cobalt-factor III <=> Cobalt-precorrin 4. S-Adenosyl-L-methionine + Cobalt-factor III + Reduced acceptor <=> S-Adenosyl-L-homocysteine + Cobalt-precorrin 4 + Acceptor (R11580, EC 2.1.1.272). Catalysed by precorrin-3B C17-methyltransferase / cobalt-factor III methyltransferase: cobJ (J0X25_12025), J0X25_12030.
6) Cobalt-precorrin 4 <=> Cobalt-precorrin 5A. Cobalt-precorrin 4 + S-Adenosyl-L-methionine <=> Cobalt-precorrin 5A + S-Adenosyl-L-homocysteine (R05810, EC 2.1.1.271). Catalysed by precorrin-4/cobalt-precorrin-4 C11-methyltransferase: J0X25_12040.
7) Cobalt-precorrin 5A <=> Cobalt-precorrin 5B. Cobalt-precorrin 5A + H2O <=> Cobalt-precorrin 5B + Acetaldehyde (R07772, EC 3.7.1.12). Catalysed by cobalt-precorrin 5A hydrolase: cbiG (J0X25_12035).
8) Cobalt-precorrin 5B <=> Cobalt-precorrin 6. Reaction R07773. No gene is listed for this step.
9) Cobalt-precorrin 6 <=> Cobalt-dihydro-precorrin 6. Reaction R05812. No gene is listed for this step.
10) Cobalt-dihydro-precorrin 6 <=> Cobalt-precorrin 7. Cobalt-dihydro-precorrin 6 + S-Adenosyl-L-methionine <=> Cobalt-precorrin 7 + S-Adenosyl-L-homocysteine + CO2 (R07774, EC 2.1.1.196). Catalysed by cobalt-precorrin-6B (C15)-methyltransferase: cbiT (J0X25_12050).
11) Cobalt-precorrin 7 <=> Cobalt-precorrin 8. Cobalt-precorrin 7 + S-Adenosyl-L-methionine <=> Cobalt-precorrin 8 + S-Adenosyl-L-homocysteine (R07775, EC 2.1.1.289). Catalysed by cobalt-precorrin-7 (C5)-methyltransferase: J0X25_12085.
12) Cobalt-precorrin 8 <=> Cobyrinate (R05814, EC 5.4.99.60). Catalysed by precorrin-8X/cobalt-precorrin-8 methylmutase: J0X25_12090.
13) Cobyrinate <=> Cob(II)yrinate a,c diamide. Cobyrinate + 2 L-Glutamine + 2 ATP + 2 H2O <=> Cob(II)yrinate a,c diamide + 2 L-Glutamate + 2 ADP + 2 Orthophosphate (R05815, EC 6.3.5.11). Catalysed by cobyrinic acid a,c-diamide synthase: J0X25_12070.

Reaction sequence 38 (genes listed for only part of it):
1) alpha-D-Glucose <=> alpha-D-Glucose 6-phosphate. ATP + alpha-D-Glucose <=> ADP + alpha-D-Glucose 6-phosphate (R01786, EC 2.7.1.2). Catalysed by glucokinase: J0X25_03035.
2) alpha-D-Glucose 6-phosphate <=> D-Fructose 6-phosphate (R13199, EC 5.3.1.9). Catalysed by glucose-6-phosphate isomerase: J0X25_10955.
3) D-Fructose 6-phosphate <=> D-Fructose 1,6-bisphosphate. Reaction R00756 or R05805. No gene is listed for this step.
4) D-Fructose 1,6-bisphosphate <=> Glycerone phosphate + D-Glyceraldehyde 3-phosphate. Reaction R01068 (J0X25_12790, J0X25_11090), as in step 7 of reaction sequence 5.
5) Glycerone phosphate <=> D-Glyceraldehyde 3-phosphate. Reaction R01015 (tpiA), as in step 6 of reaction sequence 5.
6) D-Glyceraldehyde 3-phosphate <=> 3-Phospho-D-glyceroyl phosphate. Reaction R01061 (J0X25_07830), as in step 5 of reaction sequence 5. Alternatively: Reaction R01063 (J0X25_07830), as in step 5 of reaction sequence 5.
7) 3-Phospho-D-glyceroyl phosphate <=> 3-Phospho-D-glycerate. Reaction R01512 (J0X25_14825), as in step 4 of reaction sequence 5.
8) 3-Phospho-D-glycerate <=> 2-Phospho-D-glycerate. Reaction R01518 (gpmI), as in step 3 of reaction sequence 5.
9) 2-Phospho-D-glycerate <=> Phosphoenolpyruvate. Reaction R00658 (eno), as in step 2 of reaction sequence 5.
10) Phosphoenolpyruvate <=> Pyruvate. ATP + Pyruvate <=> ADP + Phosphoenolpyruvate (R00200, EC 2.7.1.40). Catalysed by pyruvate kinase: pyk (J0X25_11180).

Reaction sequence 39 (genes listed for only part of it):
1) L-Aspartate <=> 4-Phospho-L-aspartate. Reaction R00480 (J0X25_06660), as in step 1 of reaction sequence 11.
2) 4-Phospho-L-aspartate <=> L-Aspartate 4-semialdehyde. Reaction R02291 (asd), as in step 2 of reaction sequence 11.
3) L-Aspartate 4-semialdehyde <=> (2S,4S)-4-Hydroxy-2,3,4,5-tetrahydrodipicolinate. L-Aspartate 4-semialdehyde + Pyruvate <=> (2S,4S)-4-Hydroxy-2,3,4,5-tetrahydrodipicolinate + H2O (R10147, EC 4.3.3.7). Catalysed by 4-hydroxy-tetrahydrodipicolinate synthase: J0X25_03175, J0X25_03235, dapA (J0X25_11260).
4) (2S,4S)-4-Hydroxy-2,3,4,5-tetrahydrodipicolinate <=> 2,3,4,5-Tetrahydrodipicolinate. 2,3,4,5-Tetrahydrodipicolinate + NAD+ + H2O <=> (2S,4S)-4-Hydroxy-2,3,4,5-tetrahydrodipicolinate + NADH + H+ (R04198, EC 1.17.1.8). Catalysed by 4-hydroxy-tetrahydrodipicolinate reductase: dapB (J0X25_11265). Alternatively: 2,3,4,5-Tetrahydrodipicolinate + NADP+ + H2O <=> (2S,4S)-4-Hydroxy-2,3,4,5-tetrahydrodipicolinate + NADPH + H+ (R04199, EC 1.17.1.8). Catalysed by 4-hydroxy-tetrahydrodipicolinate reductase: dapB.
5) 2,3,4,5-Tetrahydrodipicolinate <=> N-Succinyl-2-L-amino-6-oxoheptanedioate. Succinyl-CoA + 2,3,4,5-Tetrahydrodipicolinate + H2O <=> CoA + N-Succinyl-2-L-amino-6-oxoheptanedioate (R04365, EC 2.3.1.117). Catalysed by 2,3,4,5-tetrahydropyridine-2,6-dicarboxylate N-succinyltransferase: J0X25_11270.
6) N-Succinyl-2-L-amino-6-oxoheptanedioate <=> N-Succinyl-LL-2,6-diaminoheptanedioate. Reaction R04475. No gene is listed for this step.
7) N-Succinyl-LL-2,6-diaminoheptanedioate <=> LL-2,6-Diaminoheptanedioate. N-Succinyl-LL-2,6-diaminoheptanedioate + H2O <=> Succinate + LL-2,6-Diaminoheptanedioate (R02734, EC 3.5.1.18). Catalysed by succinyl-diaminopimelate desuccinylase: J0X25_11295, J0X25_20020.
8) LL-2,6-Diaminoheptanedioate <=> meso-2,6-Diaminoheptanedioate (R02735, EC 5.1.1.7). Catalysed by diaminopimelate epimerase: dapF (J0X25_11290).
9) meso-2,6-Diaminoheptanedioate <=> L-Lysine. meso-2,6-Diaminoheptanedioate <=> L-Lysine + CO2 (R00451, EC 4.1.1.20). Catalysed by diaminopimelate decarboxylase: lysA (J0X25_11285).

Reaction sequence 40 (genes listed for only part of it):
1) L-Glutamate <=> L-Glutamyl-tRNA(Glu). tRNA(Glu) + L-Glutamate + ATP <=> L-Glutamyl-tRNA(Glu) + Diphosphate + AMP (R05578, EC 6.1.1.17). Catalysed by glutamyl-tRNA synthetase: J0X25_00030.
2) L-Glutamyl-tRNA(Glu) <=> (S)-4-Amino-5-oxopentanoate. L-Glutamyl-tRNA(Glu) + NADPH + H+ <=> (S)-4-Amino-5-oxopentanoate + tRNA(Glu) + NADP+ (R04109, EC 1.2.1.70). Catalysed by glutamyl-tRNA reductase: hemA (J0X25_04485), hemA (J0X25_09250).
3) (S)-4-Amino-5-oxopentanoate <=> 5-Aminolevulinate. 5-Aminolevulinate <=> (S)-4-Amino-5-oxopentanoate (R02272, EC 5.4.3.8). Catalysed by glutamate-1-semialdehyde 2,1-aminomutase: J0X25_07420.
4) 5-Aminolevulinate <=> Porphobilinogen. 2 5-Aminolevulinate <=> Porphobilinogen + 2 H2O (R00036, EC 4.2.1.24). Catalysed by porphobilinogen synthase: hemB (J0X25_07430).
5) Porphobilinogen <=> Hydroxymethylbilane. 4 Porphobilinogen + H2O <=> Hydroxymethylbilane + 4 Ammonia (R00084, EC 2.5.1.61). Catalysed by hydroxymethylbilane synthase: hemC (J0X25_06220).
6) Hydroxymethylbilane <=> Uroporphyrinogen III. Hydroxymethylbilane <=> Uroporphyrinogen III + H2O (R03165, EC 4.2.1.75). Catalysed by uroporphyrinogen-III synthase: J0X25_06230.
7) Uroporphyrinogen III <=> Coproporphyrinogen III. Uroporphyrinogen III <=> Coproporphyrinogen III + 4 CO2 (R03197, EC 4.1.1.37). Catalysed by uroporphyrinogen decarboxylase: hemE (J0X25_07880).
8) Coproporphyrinogen III <=> Protoporphyrinogen IX. Reaction R03220 or R06895. No gene is listed for this step.
9) Protoporphyrinogen IX <=> Protoporphyrin. Protoporphyrinogen IX + 3 Oxygen <=> Protoporphyrin + 3 Hydrogen peroxide (R03222, EC 1.3.3.4). Catalysed by protoporphyrinogen/coproporphyrinogen III oxidase: hemG (J0X25_07885).
10) Protoporphyrin <=> Heme. Protoporphyrin + Fe2+ <=> Heme + 2 H+ (R00310, EC 4.98.1.1). Catalysed by protoporphyrin/coproporphyrin ferrochelatase: hemH (J0X25_07890).

Reaction sequence 41:
1) L-Glutamyl-tRNA(Glu) <=> (S)-4-Amino-5-oxopentanoate. Reaction R04109 (hemA), as in step 2 of reaction sequence 40.
2) (S)-4-Amino-5-oxopentanoate <=> 5-Aminolevulinate. Reaction R02272 (J0X25_07420), as in step 3 of reaction sequence 40.
3) 5-Aminolevulinate <=> Porphobilinogen. Reaction R00036 (hemB), as in step 4 of reaction sequence 40.
4) Porphobilinogen <=> Hydroxymethylbilane. Reaction R00084 (hemC), as in step 5 of reaction sequence 40.
5) Hydroxymethylbilane <=> Uroporphyrinogen III. Reaction R03165 (J0X25_06230), as in step 6 of reaction sequence 40.
6) Uroporphyrinogen III <=> Coproporphyrinogen III. Reaction R03197 (hemE), as in step 7 of reaction sequence 40.
7) Coproporphyrinogen III <=> Coproporphyrin III. Coproporphyrinogen III + 3 Oxygen <=> Coproporphyrin III + 3 Hydrogen peroxide (R04178, EC 1.3.3.15). Catalysed by protoporphyrinogen/coproporphyrinogen III oxidase: hemG.
8) Coproporphyrin III <=> Fe-coproporphyrin III. Fe-coproporphyrin III + 2 H+ <=> Coproporphyrin III + Fe2+ (R11329, EC 4.99.1.9). Catalysed by protoporphyrin/coproporphyrin ferrochelatase: hemH.
9) Fe-coproporphyrin III <=> Heme. Fe-coproporphyrin III + 2 Hydrogen peroxide <=> Heme + 2 CO2 + 4 H2O (R11522, EC 1.3.98.5). Catalysed by hydrogen peroxide-dependent heme synthase: J0X25_05090.

Reaction sequence 42 (genes listed for only part of it):
1) Chorismate <=> Isochorismate (R01717, EC 5.4.4.2). Catalysed by menaquinone-specific isochorismate synthase: J0X25_15660.
2) Isochorismate <=> 2-Succinyl-5-enolpyruvyl-6-hydroxy-3-cyclohexene-1-carboxylate. Isochorismate + 2-Oxoglutarate <=> 2-Succinyl-5-enolpyruvyl-6-hydroxy-3-cyclohexene-1-carboxylate + CO2 (R08165, EC 2.2.1.9). Catalysed by 2-succinyl-5-enolpyruvyl-6-hydroxy-3-cyclohexene-1-carboxylate synthase: menD (J0X25_15655).
3) 2-Succinyl-5-enolpyruvyl-6-hydroxy-3-cyclohexene-1-carboxylate <=> (1R,6R)-6-Hydroxy-2-succinylcyclohexa-2,4-diene-1-carboxylate. Reaction R08166. No gene is listed for this step.
4) (1R,6R)-6-Hydroxy-2-succinylcyclohexa-2,4-diene-1-carboxylate <=> 2-Succinylbenzoate. 2-Succinylbenzoate + H2O <=> (1R,6R)-6-Hydroxy-2-succinylcyclohexa-2,4-diene-1-carboxylate (R04031, EC 4.2.1.113). Catalysed by o-succinylbenzoate synthase: J0X25_15615.
5) 2-Succinylbenzoate <=> 2-Succinylbenzoyl-CoA. ATP + 2-Succinylbenzoate + CoA <=> AMP + Diphosphate + 2-Succinylbenzoyl-CoA (R04030, EC 6.2.1.26). Catalysed by o-succinylbenzoate---CoA ligase: J0X25_15610.
6) 2-Succinylbenzoyl-CoA <=> 1,4-Dihydroxy-2-naphthoyl-CoA. 2-Succinylbenzoyl-CoA <=> 1,4-Dihydroxy-2-naphthoyl-CoA + H2O (R07263, EC 4.1.3.36). Catalysed by naphthoate synthase: J0X25_15640.
7) 1,4-Dihydroxy-2-naphthoyl-CoA <=> 1,4-Dihydroxy-2-naphthoate. 1,4-Dihydroxy-2-naphthoyl-CoA + H2O <=> 1,4-Dihydroxy-2-naphthoate + CoA (R07262, EC 3.1.2.28). Catalysed by 1,4-dihydroxy-2-naphthoyl-CoA hydrolase: J0X25_09710.
8) 1,4-Dihydroxy-2-naphthoate + all-trans-Polyprenyl diphosphate <=> Demethylmenaquinol. all-trans-Polyprenyl diphosphate + 1,4-Dihydroxy-2-naphthoate <=> Demethylmenaquinol + Diphosphate + CO2 (R10757, EC 2.5.1.74). Catalysed by 1,4-dihydroxy-2-naphthoate polyprenyltransferase: J0X25_15620.
9) Demethylmenaquinol <=> Menaquinol. Reaction R09736. No gene is listed for this step.

Reaction sequence 43 (genes listed for only part of it):
1) L-Aspartate <=> 4-Phospho-L-aspartate. Reaction R00480 (J0X25_06660), as in step 1 of reaction sequence 11.
2) 4-Phospho-L-aspartate <=> L-Aspartate 4-semialdehyde. Reaction R02291 (asd), as in step 2 of reaction sequence 11.
3) L-Aspartate 4-semialdehyde <=> L-Homoserine. Reaction R01773 (J0X25_03055), as in step 3 of reaction sequence 11. Alternatively: Reaction R01775 (J0X25_03055), as in step 3 of reaction sequence 11.
4) L-Homoserine <=> O-Succinyl-L-homoserine. Succinyl-CoA + L-Homoserine <=> CoA + O-Succinyl-L-homoserine (R01777, EC 2.3.1.46). Catalysed by homoserine O-acetyltransferase/O-succinyltransferase: metX (J0X25_06860).
5) O-Succinyl-L-homoserine <=> L-Cystathionine. Reaction R03260. No gene is listed for this step.
6) From the product of step 3: L-Homoserine <=> O-Phospho-L-homoserine. Reaction R01771 (J0X25_04180), as in step 4 of reaction sequence 11.
7) O-Phospho-L-homoserine <=> L-Cystathionine. Reaction R13363. No gene is listed for this step.
8) L-Cystathionine <=> L-Homocysteine. Reaction R01286. No gene is listed for this step.
9) L-Homocysteine <=> L-Methionine. 5-Methyltetrahydropteroyltri-L-glutamate + L-Homocysteine <=> Tetrahydropteroyltri-L-glutamate + L-Methionine (R04405, EC 2.1.1.14). Catalysed by 5-methyltetrahydropteroyltriglutamate--homocysteine methyltransferase: J0X25_00940, J0X25_00945.

Reaction sequence 44 (genes listed for only part of it):
1) D-Gluconic acid <=> 2-Dehydro-3-deoxy-D-gluconate. Reaction R01538 (J0X25_01030, J0X25_01075), as in step 1 of reaction sequence 13.
2) 2-Dehydro-3-deoxy-D-gluconate <=> 2-Dehydro-3-deoxy-6-phospho-D-gluconate. Reaction R01541 (J0X25_03255), as in step 2 of reaction sequence 13.
3) 2-Dehydro-3-deoxy-6-phospho-D-gluconate <=> D-Glyceraldehyde 3-phosphate + Pyruvate. Reaction R05605 (eda), as in step 3 of reaction sequence 13.
4) New starting compound: D-Galactonate <=> 2-Dehydro-3-deoxy-D-galactonate. D-Galactonate <=> 2-Dehydro-3-deoxy-D-galactonate + H2O (R03033, EC 4.2.1.140). Catalysed by gluconate/galactonate dehydratase: J0X25_01030, J0X25_01075.
5) 2-Dehydro-3-deoxy-D-galactonate <=> 2-Dehydro-3-deoxy-6-phospho-D-galactonate. Reaction R03387. No gene is listed for this step.
6) 2-Dehydro-3-deoxy-6-phospho-D-galactonate <=> D-Glyceraldehyde 3-phosphate. 2-Dehydro-3-deoxy-6-phospho-D-galactonate <=> Pyruvate + D-Glyceraldehyde 3-phosphate (R01064, EC 4.1.2.55). Catalysed by 2-dehydro-3-deoxy-phosphogluconate/2-dehydro-3-deoxy-6-phosphogalactonate aldolase: eda.
7) D-Glyceraldehyde 3-phosphate <=> 3-Phospho-D-glycerate. D-Glyceraldehyde 3-phosphate + NADP+ + H2O <=> 3-Phospho-D-glycerate + NADPH + H+ (R01058, EC 1.2.1.90). Catalysed by glyceraldehyde-3-phosphate dehydrogenase [NAD(P)+]: J0X25_14945. Alternatively: D-Glyceraldehyde 3-phosphate + NAD+ + H2O <=> 3-Phospho-D-glycerate + NADH + H+ (R10860, EC 1.2.1.90). Catalysed by glyceraldehyde-3-phosphate dehydrogenase [NAD(P)+]: J0X25_14945.

Reaction sequence 45 (genes listed for only part of it):
1) Uroporphyrinogen III <=> Precorrin 2. Reaction R03194 (cobA), as in step 1 of reaction sequence 37.
2) Precorrin 2 <=> Precorrin 3A. S-Adenosyl-L-methionine + Precorrin 2 <=> S-Adenosyl-L-homocysteine + Precorrin 3A + H+ (R03948, EC 2.1.1.130). Catalysed by precorrin-2/cobalt-factor-2 C20-methyltransferase: J0X25_12045.
3) Precorrin 3A <=> Precorrin 3B. Reaction R05217. No gene is listed for this step.
4) Precorrin 3B <=> Precorrin 4. S-Adenosyl-L-methionine + Precorrin 3B <=> S-Adenosyl-L-homocysteine + Precorrin 4 (R05180, EC 2.1.1.131). Catalysed by precorrin-3B C17-methyltransferase / cobalt-factor III methyltransferase: cobJ, J0X25_12030.
5) Precorrin 4 <=> Precorrin 5. S-Adenosyl-L-methionine + Precorrin 4 <=> S-Adenosyl-L-homocysteine + Precorrin 5 (R05181, EC 2.1.1.133). Catalysed by precorrin-4/cobalt-precorrin-4 C11-methyltransferase: J0X25_12040.
6) Precorrin 5 <=> Precorrin 6X. Reaction R05219. No gene is listed for this step.
7) Precorrin 6X <=> Precorrin 6Y. Reaction R05150. No gene is listed for this step.
8) Precorrin 6Y <=> Precorrin 8X. Reaction R05149. No gene is listed for this step.
9) Precorrin 8X <=> Hydrogenobyrinate (R05177, EC 5.4.99.61). Catalysed by precorrin-8X/cobalt-precorrin-8 methylmutase: J0X25_12090.
10) Hydrogenobyrinate <=> Hydrogenobyrinate a,c diamide. Hydrogenobyrinate + 2 L-Glutamine + 2 ATP + 2 H2O <=> Hydrogenobyrinate a,c diamide + 2 Orthophosphate + 2 L-Glutamate + 2 ADP (R05224, EC 6.3.5.9). Catalysed by cobyrinic acid a,c-diamide synthase: J0X25_12070.
11) Hydrogenobyrinate a,c diamide <=> Cob(II)yrinate a,c diamide. Hydrogenobyrinate a,c diamide + Cobalt ion + ATP + H2O <=> Cob(II)yrinate a,c diamide + Orthophosphate + ADP + H+ (R05227, EC 6.6.1.2). Catalysed by cobaltochelatase CobN: cobN (J0X25_12095).

Reaction sequence 46 (genes listed for only part of it):
1) Glycine <=> L-Serine. 5,10-Methylenetetrahydrofolate + Glycine + H2O <=> Tetrahydrofolate + L-Serine (R00945, EC 2.1.2.1). Catalysed by glycine hydroxymethyltransferase: J0X25_15285.
2) L-Serine <=> Hydroxypyruvate. L-Serine + Glyoxylate <=> Hydroxypyruvate + Glycine (R00588, EC 2.6.1.45). Catalysed by alanine-glyoxylate transaminase / serine-glyoxylate transaminase / serine-pyruvate transaminase: J0X25_16015.
3) Hydroxypyruvate <=> D-Glycerate. Reaction R01388. No gene is listed for this step.
4) D-Glycerate <=> 2-Phospho-D-glycerate. D-Glycerate + ATP <=> 2-Phospho-D-glycerate + ADP (R08572, EC 2.7.1.165). Catalysed by glycerate 2-kinase: J0X25_00675.
5) 2-Phospho-D-glycerate <=> Phosphoenolpyruvate. Reaction R00658 (eno), as in step 2 of reaction sequence 5.
6) Phosphoenolpyruvate <=> Oxaloacetate. Reaction R00345 (ppc), as in step 3 of reaction sequence 36.
7) Oxaloacetate <=> (S)-Malate. Reaction R00342 (mdh), as in step 10 of reaction sequence 1.
8) (S)-Malate <=> L-Malyl-CoA. Reaction R01256. No gene is listed for this step.
9) L-Malyl-CoA <=> Glyoxylate. Reaction R00473. No gene is listed for this step.
10) Glyoxylate <=> Glycine. Reaction R00588 (J0X25_16015), as in step 2 of reaction sequence 46.

Reaction sequence 47 (genes listed for only part of it):
1) Cob(II)yrinate a,c diamide <=> Adenosyl cobyrinate a,c diamide. 2 ATP + 2 Cob(II)yrinate a,c diamide + [Reduced NADPH---hemoprotein reductase] <=> 2 Triphosphate + 2 Adenosyl cobyrinate a,c diamide + [Oxidized NADPH---hemoprotein reductase] (R12184, EC 2.5.1.17). Catalysed by cob(I)alamin adenosyltransferase: J0X25_18050; cob(I)alamin adenosyltransferase: J0X25_20710.
2) Adenosyl cobyrinate a,c diamide <=> Adenosyl cobyrinate hexaamide. Adenosyl cobyrinate a,c diamide + 4 L-Glutamine + 4 ATP + 4 H2O <=> Adenosyl cobyrinate hexaamide + 4 L-Glutamate + 4 Orthophosphate + 4 ADP (R05225, EC 6.3.5.10). Catalysed by adenosylcobyric acid synthase: J0X25_20735.
3) Adenosyl cobyrinate hexaamide <=> Adenosyl cobinamide. ATP + Adenosyl cobyrinate hexaamide + (R)-1-Aminopropan-2-ol <=> ADP + Orthophosphate + Adenosyl cobinamide (R07302, EC 6.3.1.10). Catalysed by adenosylcobinamide-phosphate synthase: J0X25_02390.
4) Adenosyl cobinamide <=> Adenosyl cobinamide phosphate. Reaction R05221 or R06558. No gene is listed for this step.
* Alternative to steps 3-4: Adenosyl cobyrinate hexaamide <=> Adenosyl cobinamide phosphate. Adenosyl cobyrinate hexaamide + D-1-Aminopropan-2-ol O-phosphate + ATP <=> Adenosyl cobinamide phosphate + ADP + Orthophosphate (R06529, EC 6.3.1.10). Catalysed by adenosylcobinamide-phosphate synthase: J0X25_02390.
5) Adenosyl cobinamide phosphate <=> Adenosine-GDP-cobinamide. Adenosyl cobinamide phosphate + GTP <=> Adenosine-GDP-cobinamide + Diphosphate (R05222, EC 2.7.7.62). Catalysed by adenosylcobinamide-phosphate guanylyltransferase: J0X25_02380.
6) New starting compound: Dimethylbenzimidazole <=> N1-(5-Phospho-alpha-D-ribosyl)-5,6-dimethylbenzimidazole. Reaction R04148. No gene is listed for this step.
7) N1-(5-Phospho-alpha-D-ribosyl)-5,6-dimethylbenzimidazole <=> alpha-Ribazole. Reaction R04594. No gene is listed for this step.
8) Adenosine-GDP-cobinamide + alpha-Ribazole <=> Cobamide coenzyme. Cobamide coenzyme + GMP <=> Adenosine-GDP-cobinamide + alpha-Ribazole (R05223, EC 2.7.8.26). Catalysed by adenosylcobinamide-GDP ribazoletransferase: cobS (J0X25_02385).

Reaction sequence 48 (genes listed for only part of it):
1) Phosphoenolpyruvate + D-Erythrose 4-phosphate <=> 2-Dehydro-3-deoxy-D-arabino-heptonate 7-phosphate. Reaction R01826. No gene is listed for this step.
2) 2-Dehydro-3-deoxy-D-arabino-heptonate 7-phosphate <=> 3-Dehydroquinate. Reaction R03083. No gene is listed for this step.
3) 3-Dehydroquinate <=> 3-Dehydroshikimate. 3-Dehydroquinate <=> 3-Dehydroshikimate + H2O (R03084, EC 4.2.1.10). Catalysed by 3-dehydroquinate dehydratase I: J0X25_11135.
4) 3-Dehydroshikimate <=> Shikimate. Shikimate + NADP+ <=> 3-Dehydroshikimate + NADPH + H+ (R02413, EC 1.1.1.25). Catalysed by shikimate dehydrogenase: J0X25_13730.
5) Shikimate <=> Shikimate 3-phosphate. ATP + Shikimate <=> ADP + Shikimate 3-phosphate (R02412, EC 2.7.1.71). Catalysed by shikimate kinase: J0X25_20345.
6) Shikimate 3-phosphate <=> 5-O-(1-Carboxyvinyl)-3-phosphoshikimate. Phosphoenolpyruvate + Shikimate 3-phosphate <=> Orthophosphate + 5-O-(1-Carboxyvinyl)-3-phosphoshikimate (R03460, EC 2.5.1.19). Catalysed by 3-phosphoshikimate 1-carboxyvinyltransferase: aroA (J0X25_14045).
7) 5-O-(1-Carboxyvinyl)-3-phosphoshikimate <=> Chorismate. 5-O-(1-Carboxyvinyl)-3-phosphoshikimate <=> Chorismate + Orthophosphate (R01714, EC 4.2.3.5). Catalysed by chorismate synthase: aroC (J0X25_14070).

Reaction sequence 49:
1) L-Aspartate <=> Iminoaspartate. L-Aspartate + Oxygen <=> Iminoaspartate + Hydrogen peroxide (R00481, EC 1.4.3.16). Catalysed by L-aspartate oxidase: J0X25_10035.
2) Iminoaspartate <=> Quinolinate. Quinolinate + 2 H2O + Orthophosphate <=> Iminoaspartate + Glycerone phosphate (R04292, EC 2.5.1.72). Catalysed by quinolinate synthase: nadA (J0X25_10040).
3) Quinolinate <=> Nicotinate D-ribonucleotide. Nicotinate D-ribonucleotide + Diphosphate + CO2 <=> Quinolinate + 5-Phospho-alpha-D-ribose 1-diphosphate (R03348, EC 2.4.2.19). Catalysed by nicotinate-nucleotide pyrophosphorylase (carboxylating): nadC (J0X25_10025).
4) Nicotinate D-ribonucleotide <=> Deamino-NAD+. ATP + Nicotinate D-ribonucleotide <=> Diphosphate + Deamino-NAD+ (R03005, EC 2.7.7.1). Catalysed by nicotinamide-nucleotide adenylyltransferase: J0X25_11365.
5) Deamino-NAD+ <=> NAD+. ATP + Deamino-NAD+ + Ammonia <=> AMP + Diphosphate + NAD+ (R00189, EC 6.3.1.5). Catalysed by NAD+ synthase: J0X25_08955.

Reaction sequence 50 (genes listed for only part of it):
1) GTP <=> 2,5-Diamino-6-(5-phospho-D-ribosylamino)pyrimidin-4(3H)-one. Reaction R00425. No gene is listed for this step.
2) 2,5-Diamino-6-(5-phospho-D-ribosylamino)pyrimidin-4(3H)-one => 2,5-Diamino-6-(5-phospho-D-ribitylamino)pyrimidin-4(3H)-one. 2,5-Diamino-6-(5-phospho-D-ribosylamino)pyrimidin-4(3H)-one + NADH + H+ <=> 2,5-Diamino-6-(5-phospho-D-ribitylamino)pyrimidin-4(3H)-one + NAD+ (R09375, EC 1.1.1.302). Catalysed by 2,5-diamino-6-(ribosylamino)-4(3H)-pyrimidinone 5'-phosphate reductase: J0X25_20670. Alternatively: 2,5-Diamino-6-(5-phospho-D-ribosylamino)pyrimidin-4(3H)-one + NADPH + H+ <=> 2,5-Diamino-6-(5-phospho-D-ribitylamino)pyrimidin-4(3H)-one + NADP+ (R09376, EC 1.1.1.302). Catalysed by 2,5-diamino-6-(ribosylamino)-4(3H)-pyrimidinone 5'-phosphate reductase: J0X25_20670.
3) 2,5-Diamino-6-(5-phospho-D-ribitylamino)pyrimidin-4(3H)-one <=> 5-Amino-6-(5'-phospho-D-ribitylamino)uracil. Reaction R09377. No gene is listed for this step.
4) 5-Amino-6-(5'-phospho-D-ribitylamino)uracil <=> 5-Amino-6-(1-D-ribitylamino)uracil. Reaction R07280. No gene is listed for this step.
5) New starting compound: D-Ribulose 5-phosphate <=> L-3,4-Dihydroxybutan-2-one 4-phosphate. D-Ribulose 5-phosphate <=> L-3,4-Dihydroxybutan-2-one 4-phosphate + Formate (R07281, EC 4.1.99.12). Catalysed by 3,4-dihydroxy 2-butanone 4-phosphate synthase: ribB (J0X25_01670).
6) 5-Amino-6-(1-D-ribitylamino)uracil + L-3,4-Dihydroxybutan-2-one 4-phosphate <=> 6,7-Dimethyl-8-(D-ribityl)lumazine. 5-Amino-6-(1-D-ribitylamino)uracil + L-3,4-Dihydroxybutan-2-one 4-phosphate <=> 6,7-Dimethyl-8-(D-ribityl)lumazine + 2 H2O + Orthophosphate (R04457, EC 2.5.1.78). Catalysed by 6,7-dimethyl-8-ribityllumazine synthase: ribH (J0X25_12970).
7) 6,7-Dimethyl-8-(D-ribityl)lumazine <=> Riboflavin. 2 6,7-Dimethyl-8-(D-ribityl)lumazine <=> Riboflavin + 5-Amino-6-(1-D-ribitylamino)uracil (R00066, EC 2.5.1.9). Catalysed by riboflavin synthase: J0X25_04370.
8) Riboflavin <=> FMN. Reaction R00549. No gene is listed for this step.
9) FMN <=> FAD. ATP + FMN <=> Diphosphate + FAD (R00161, EC 2.7.7.2). Catalysed by FAD synthetase: J0X25_17155.

Reaction sequence 51 (genes listed for only part of it):
1) Oxaloacetate + Propanoyl-CoA <=> 2-Methylcitrate. 2-Methylcitrate + CoA <=> Propanoyl-CoA + Oxaloacetate + H2O (R00931, EC 2.3.3.5). Catalysed by 2-methylcitrate synthase: J0X25_02925.
2) 2-Methylcitrate <=> 2-Methyl-trans-aconitate. Reaction R11263. No gene is listed for this step.
3) 2-Methyl-trans-aconitate <=> (Z)-But-2-ene-1,2,3-tricarboxylate. Reaction R11264. No gene is listed for this step.
4) (Z)-But-2-ene-1,2,3-tricarboxylate <=> (2S,3R)-3-Hydroxybutane-1,2,3-tricarboxylate. (2S,3R)-3-Hydroxybutane-1,2,3-tricarboxylate <=> (Z)-But-2-ene-1,2,3-tricarboxylate + H2O (R04425, EC 4.2.1.99). Catalysed by aconitate hydratase A / 2-methylisocitrate dehydratase: J0X25_04615, acnA.
5) (2S,3R)-3-Hydroxybutane-1,2,3-tricarboxylate <=> Succinate. Reaction R00409. No gene is listed for this step.
6) Succinate <=> Fumarate. Reaction R02164 (J0X25_11735, J0X25_11730, sdhC, J0X25_11725), as in step 8 of reaction sequence 1.
7) Fumarate <=> (S)-Malate. Reaction R01082 (J0X25_15795), as in step 9 of reaction sequence 1.
8) (S)-Malate <=> Oxaloacetate. Reaction R00342 (mdh), as in step 10 of reaction sequence 1.

Reaction sequence 52 (genes listed for only part of it):
1) L-2-Aminoadipate <=> LysW-gamma-L-alpha-aminoadipate. Reaction R09775. No gene is listed for this step.
2) LysW-gamma-L-alpha-aminoadipate <=> LysW-gamma-L-alpha-aminoadipyl 6-phosphate. LysW-gamma-L-alpha-aminoadipate + ATP <=> LysW-gamma-L-alpha-aminoadipyl 6-phosphate + ADP (R09776, EC 2.7.2.17). Catalysed by [amino group carrier protein]-L-2-aminoadipate/L-glutamate 6-kinase: J0X25_08125.
3) LysW-gamma-L-alpha-aminoadipyl 6-phosphate <=> LysW-gamma-L-alpha-aminoadipate 6-semialdehyde. LysW-gamma-L-alpha-aminoadipyl 6-phosphate + NADPH + H+ <=> LysW-gamma-L-alpha-aminoadipate 6-semialdehyde + NADP+ + Orthophosphate (R09777, EC 1.2.1.103). Catalysed by [amino group carrier protein]-6-phospho-L-2-aminoadipate/5-phospho-L-glutamate reductase: argC.
4) LysW-gamma-L-alpha-aminoadipate 6-semialdehyde <=> LysW-gamma-L-lysine. LysW-gamma-L-alpha-aminoadipate 6-semialdehyde + L-Glutamate <=> LysW-gamma-L-lysine + 2-Oxoglutarate (R09778, EC 2.6.1.118). Catalysed by [amino-group carrier protein]-gamma-(L-lysyl/L-ornithyl)-L-glutamate aminotransferase: J0X25_08120.
5) LysW-gamma-L-lysine <=> L-Lysine. LysW-gamma-L-lysine + H2O <=> L-Lysine + alpha-Aminoadipate carrier protein LysW (R09779, EC 3.5.1.130). Catalysed by [amino group carrier protein]-lysine/ornithine hydrolase: J0X25_08115.

Reaction sequence 53 (genes listed for only part of it):
1) IMP <=> Xanthosine 5'-phosphate. IMP + NAD+ + H2O <=> Xanthosine 5'-phosphate + NADH + H+ (R01130, EC 1.1.1.205). Catalysed by IMP dehydrogenase: J0X25_03160, guaB (J0X25_16565).
2) Xanthosine 5'-phosphate <=> GMP. ATP + Xanthosine 5'-phosphate + Ammonia <=> AMP + Diphosphate + GMP (R01230, EC 6.3.5.2). Catalysed by GMP synthase (glutamine-hydrolysing): J0X25_06720, guaA (J0X25_11000), J0X25_14305. Alternatively: ATP + Xanthosine 5'-phosphate + L-Glutamine + H2O <=> AMP + Diphosphate + GMP + L-Glutamate (R01231, EC 6.3.5.2). Catalysed by GMP synthase (glutamine-hydrolysing): J0X25_06720, guaA, J0X25_14305.
3) GMP <=> GDP. Reaction R00332. No gene is listed for this step.
4) GDP <=> GTP. ATP + GDP <=> ADP + GTP (R00330, EC 2.7.4.6). Catalysed by nucleoside-diphosphate kinase: ndk.

Reaction sequence 54:
1) Chorismate <=> Prephenate (R01715, EC 5.4.99.5). Catalysed by chorismate mutase: J0X25_20340.
2) Prephenate <=> Phenylpyruvate. Prephenate <=> Phenylpyruvate + H2O + CO2 (R01373, EC 4.2.1.51). Catalysed by prephenate dehydratase: pheA (J0X25_06210).
3) Phenylpyruvate <=> L-Phenylalanine. L-Phenylalanine + 2-Oxoglutarate <=> Phenylpyruvate + L-Glutamate (R00694, EC 2.6.1.1, 2.6.1.9). Catalysed by aspartate aminotransferase: J0X25_12965, J0X25_16720; histidinol-phosphate aminotransferase: hisC.

Reaction sequence 55:
1) Chorismate <=> Prephenate. Reaction R01715 (J0X25_20340), as in step 1 of reaction sequence 54.
2) Prephenate <=> 3-(4-Hydroxyphenyl)pyruvate. Prephenate + NAD+ <=> 3-(4-Hydroxyphenyl)pyruvate + CO2 + NADH + H+ (R01728, EC 1.3.1.12). Catalysed by prephenate dehydrogenase: J0X25_14015.
3) 3-(4-Hydroxyphenyl)pyruvate <=> L-Tyrosine. L-Tyrosine + 2-Oxoglutarate <=> 3-(4-Hydroxyphenyl)pyruvate + L-Glutamate (R00734, EC 2.6.1.1, 2.6.1.9). Catalysed by aspartate aminotransferase: J0X25_12965, J0X25_16720; histidinol-phosphate aminotransferase: hisC.

Reaction sequence 56 (genes listed for only part of it):
1) L-Glutamate <=> 4-Aminobutanoate. Reaction R00261. No gene is listed for this step.
2) 4-Aminobutanoate <=> Succinate semialdehyde. 4-Aminobutanoate + 2-Oxoglutarate <=> Succinate semialdehyde + L-Glutamate (R01648, EC 2.6.1.19). Catalysed by 4-aminobutyrate aminotransferase: J0X25_01305, J0X25_15240.

This pathway is Metabolic pathways - Haloterrigena alkaliphila.
KEGG pathway hakz01100
